One subsystem of AGORA 1.03 Fusobacterium gonidiaformans ATCC 25563, a genome-scale metabolic model of Fusobacterium gonidiaformans ATCC 25563: 7 reactions and 9 genes.

1. 4-amino-5-hydroxymethyl-2-methylpyrimidine synthetase
   5-amino-1-(5-phospho-D-ribosyl)imidazole + H2O -> 4-Amino-5-hydroxymethyl-2-methylpyrimidine + glycolaldehyde + 0.5 O2 + phosphate  (cytosol)
   Genes: 469615.3.peg.515

2. hydroxymethylpyrimidine kinase (ATP), EC 2.7.1.49
   4-Amino-5-hydroxymethyl-2-methylpyrimidine + ATP -> 4-Amino-2-methyl-5-phosphomethylpyrimidine + ADP + H+  (cytosol)
   Genes: 469615.3.peg.620

3. phosphomethylpyrimidine kinase, EC 2.7.4.7
   4-Amino-2-methyl-5-phosphomethylpyrimidine + ATP -> 2-Methyl-4-amino-5-hydroxymethylpyrimidine diphosphate + ADP  (cytosol)
   Genes: 469615.3.peg.620

4. thiamine-phosphate diphosphorylase, EC 2.5.1.3
   2-Methyl-4-amino-5-hydroxymethylpyrimidine diphosphate + 4-Methyl-5-(2-phosphoethyl)-thiazole + H+ -> Diphosphate + Thiamin monophosphate  (cytosol)
   Genes: 469615.3.peg.621

5. 4-amino-2-methyl-5-phosphomethylpyrimidine synthetase
   5-amino-1-(5-phospho-D-ribosyl)imidazole + H2O + NAD+ -> 4-Amino-2-methyl-5-phosphomethylpyrimidine + 2 Formate + 3 H+ + NADH  (cytosol)
   Genes: 469615.3.peg.515

6. thiazole phosphate synthesis
   ATP + L-cysteine + 1-deoxy-D-xylulose 5-phosphate + L-tyrosine -> 4-Hydroxy-benzyl alcohol + 4-Methyl-5-(2-phosphoethyl)-thiazole + L-alanine + AMP + CO2 + H2O + H+ + Diphosphate  (cytosol)
   Genes: (469615.3.peg.260 and 469615.3.peg.313 and 469615.3.peg.622 and 469615.3.peg.624) or (469615.3.peg.313 and 469615.3.peg.622 and 469615.3.peg.623 and 469615.3.peg.624)

7. Thiamin Pyrophosphokinase (Ec 2.7.6.2)
   ATP + Thiamin -> AMP + H+ + Thiamine diphosphate  (cytosol)
   Genes: 469615.3.peg.722

Subsystem: Thiamine metabolism